Tryptophan metabolism in Desulfomonile tiedjei (strain ATCC 49306 / DSM 6799 / DCB-1)
Subsystem of Path2Models BMID000000142679, a genome-scale metabolic model of Desulfomonile tiedjei (strain ATCC 49306 / DSM 6799 / DCB-1). It holds 7 reactions and 24 genes.
The model assigns no subsystems; reactions are grouped by the KEGG pathway of their KEGG reaction, so a group may be only a fragment of its pathway. Arrows are two-way because the pipeline did not curate directions.

reaction | equation | compartment | EC | gene rule | PMID
MNXR2899_i: (S)-3-Hydroxybutanoyl-CoA:NAD+ oxidoreductase | H(+) + NADH(2-) + acetoacetyl-CoA(4-) <-> (S)-3-hydroxybutanoyl-CoA(4-) + NAD(+) | intracellular | 1.1.1.157, 1.1.1.211, 1.1.1.35 | Desti_2137 or Desti_2158 or Desti_2453 or Desti_4689 or Desti_4506 | -
MNXR1863_i: (S)-3-Hydroxybutanoyl-CoA hydro-lyase | H2O + crotonoyl-CoA(4-) <-> (S)-3-hydroxybutanoyl-CoA(4-) | intracellular | 4.2.1.-, 4.2.1.116, 4.2.1.17, 4.2.1.55 | Desti_3010 or Desti_5016 or Desti_4506 or Desti_5431 | -
MNXR341_i: Acetyl-CoA:acetyl-CoA C-acetyltransferase | CoA + acetoacetyl-CoA(4-) <-> 2 acetyl-CoA(4-) | intracellular | 2.3.1.16, 2.3.1.9 | Desti_0807 or Desti_1477 or Desti_1637 or Desti_1764 or Desti_2138 or Desti_2159 or Desti_2250 or Desti_2452 or Desti_3732 or Desti_5039 or Desti_5425 or Desti_5426 or Desti_5428 | -
MNXR9861_i: N-Formylanthranilate amidohydrolase | H2O + N-formylanthranilate <-> H(+) + anthranilate + formate | intracellular | 3.5.1.9 | Desti_2107 or Desti_3828 | -
MNXR2258_i: N-Formyl-L-kynurenine amidohydrolase | H(+) + L-kynurenine zwitterion + formate <-> N-formyl-L-kynurenine zwitterion + H2O | intracellular | 3.5.1.9 | Desti_2107 or Desti_3828 | -
MNXR9863_i: Aryl-formylamine amidohydrolase | H2O + 5-hydroxy-N-formylkynurenine <-> H(+) + 5-hydroxy-L-kynurenine + formate | intracellular | 3.5.1.9 | Desti_2107 or Desti_3828 | -
MNXR46091_i: R02670 | 2 H(+) + 2 hydrogen peroxide + 2 superoxide + Cinnavalininate <-> 2 3-hydroxyanthranilate + 4 dioxygen | intracellular | 1.11.1.21, 1.11.1.6 | Desti_2487 | -

Genes: Desti_2137, Desti_2158, Desti_2453, Desti_4689, Desti_4506, Desti_3010, Desti_5016, Desti_5431, Desti_0807, Desti_1477, Desti_1637, Desti_1764, Desti_2138, Desti_2159, Desti_2250, Desti_2452, Desti_3732, Desti_5039, Desti_5425, Desti_5426, Desti_5428, Desti_2107, Desti_3828, Desti_2487